Cardiolipin Biosynthesis CL(20:5(5Z,8Z,11Z,14Z,17Z)/14:0/18:1(9Z)/22:6(4Z,7Z,10Z,13Z,16Z,19Z)) (SMP0229419)

Organism: Homo sapiens
Category: Metabolite Pathway / Metabolic

Description
Cardiolipin (CL) is an important component of the inner mitochondrial membrane where it constitutes about 20% of the total lipid composition. It is essential for the optimal function of numerous enzymes that are involved in mitochondrial energy metabolism (Wikipedia). Cardiolipin biosynthesis occurs mainly in the mitochondria, but there also exists an alternative synthesis route for CDP-diacylglycerol that takes place in the endoplasmic reticulum. This second route may supplement this pathway. All membrane-localized enzymes are coloured dark green in the image. First, dihydroxyacetone phosphate (or glycerone phosphate) from glycolysis is used by the cytosolic enzyme glycerol-3-phosphate dehydrogenase [NAD(+)] to synthesize sn-glycerol 3-phosphate. Second, the mitochondrial outer membrane enzyme glycerol-3-phosphate acyltransferase esterifies an acyl-group to the sn-1 position of sn-glycerol 3-phosphate to form 1-acyl-sn-glycerol 3-phosphate (lysophosphatidic acid or LPA). Third, the enzyme 1-acyl-sn-glycerol-3-phosphate acyltransferase converts LPA into phosphatidic acid (PA or 1,2-diacyl-sn-glycerol 3-phosphate) by esterifying an acyl-group to the sn-2 position of the glycerol backbone. PA is then transferred to the inner mitochondrial membrane to continue cardiolipin synthesis. Fourth, magnesium-dependent phosphatidate cytidylyltransferase catalyzes the conversion of PA into CDP-diacylglycerol. Fifth, CDP-diacylglycerol--glycerol-3-phosphate 3-phosphatidyltransferase synthesizes phosphatidylglycerophosphate (PGP). Sixth, phosphatidylglycerophosphatase and protein-tyrosine phosphatase dephosphorylates PGP to form phosphatidylglycerol (PG). Last, cardiolipin synthase catalyzes the synthesis of cardiolipin by transferring a phosphatidyl group from a second CDP-diacylglycerol to PG. It requires a divalent metal cation cofactor.

References
PMID 16678169, PMID 21173190, PMID 22409430, PMID 16460752, PMID 24549054, PMID 7772607, PMID 14702039, PMID 17974005